One subsystem of SRR9206320.asm1 (Gibbons-Lab/2021_microbiome_course_data), a genome-scale metabolic model of an organism or community that the file does not name: 41 reactions and 6 genes.
The model file names no subsystems; reactions are grouped by the subsystem or pathway that their identifiers have in BiGG, VMH, KEGG or MetaCyc, so a group may be only a fragment of its pathway.

- 1,4-alpha-D-glucan [extracellular space] -> 1,4-alpha-D-glucan [periplasm]. 1,4-alpha-D-glucan transport via diffusion (extracellular to periplasm) irreversible (EC 2.4.1.161), no gene assigned.
- 2,5-diketo-D-gluconate [extracellular space] <-> 2,5-diketo-D-gluconate [periplasm]. 2 5 diketo D gluconate transport via diffusion  extracellular to periplasm, no gene assigned.
- 2-Dehydro-D-gluconate [extracellular space] <-> 2-Dehydro-D-gluconate [periplasm]. Ketogluconate transport via diffusion  extracellular to periplasm, no gene assigned.
- 3-Methylbutanoic acid [extracellular space] <-> 3-Methylbutanoic acid [periplasm]. 3-methylbutanoic acid transport via diffusion (extracellular to periplasm), no gene assigned.
- 4 Oxopentanoate [extracellular space] <-> 4 Oxopentanoate [periplasm]. 4 Oxopentanoate transport via diffusion, no gene assigned.
- Ampicillin [extracellular space] <-> Ampicillin [periplasm]. Ampicilin transport  extracellular, no gene assigned.
- L-Carnosine [extracellular space] <-> L-Carnosine [periplasm]. L Carnosine transport via diffusion  extracellular to periplasm, no gene assigned.
- Chloramphenicol [periplasm] + H+ [periplasm] -> Chloramphenicol [extracellular space] + H+ [cytosol]. Chloramphenicol transport via TolC system, encoded by k141_8_8 or (k141_223_37 and k141_5_24) or (k141_223_37 and k141_41_38 and k141_5_24).
- Carbon monoxide [extracellular space] <-> Carbon monoxide [periplasm]. Co transport via diffusion (extracellular to periplasm), spontaneous (no gene).
- Deoxyadenosine [extracellular space] <-> Deoxyadenosine [periplasm]. Deoxyadenosine transport via diffusion (extracellular to periplasm), no gene assigned.
- Deoxycytidine [extracellular space] <-> Deoxycytidine [periplasm]. Deoxycytidine transport via diffusion (extracellular to periplasm), no gene assigned.
- Doxorubicin [periplasm] + H+ [periplasm] -> Doxorubicin [extracellular space] + H+ [cytosol]. Doxorubicin transport via TolC system, encoded by k141_223_37 and k141_5_24.
- Deoxyuridine [extracellular space] <-> Deoxyuridine [periplasm]. Deoxyuridine transport via diffusion (extracellular to periplasm), no gene assigned.
- Fe(III)dicitrate [extracellular space] + H+ [periplasm] -> Fe(III)dicitrate [periplasm] + H+ [cytosol]. Ferric-dicitrate transport via ton system (extracellular), encoded by k141_9_52.
- Fe-enterobactin [extracellular space] + H+ [periplasm] -> Fe-enterobactin [periplasm] + H+ [cytosol]. Fe-enterobactin transport via ton system (extracellular), encoded by k141_42_15.
- Fusidic acid [periplasm] + H+ [periplasm] -> Fusidic acid [extracellular space] + H+ [cytosol]. Fusidic acid transport via TolC system, encoded by k141_223_37 and k141_5_24.
- Heptanoate [extracellular space] -> Heptanoate [periplasm]. Heptanoate transport via diffusion  extracellular to periplasm, no gene assigned.
- Inosine [extracellular space] <-> Inosine [periplasm]. Inosine transport via diffusion (extracellular to periplasm), no gene assigned.
- Maltose [extracellular space] -> Maltose [periplasm]. MaltoseMaltotriose transport via diffusion (extracellular to periplasm) irreversible, no gene assigned.
- 1-O-methyl-Beta-D-glucuronate [extracellular space] <-> 1-O-methyl-Beta-D-glucuronate [periplasm]. 1-O-methyl-Beta-D-glucuronate via diffusion (extracellular), no gene assigned.
- M-Xylene [extracellular space] <-> M-Xylene [periplasm]. M xylene  outer membrane porin transport, no gene assigned.
- Nitrogen [extracellular space] <-> Nitrogen [periplasm]. Nitrogen exchange, diffusion (extra-organism to periplasm), no gene assigned.
- 7 Phenylheptanoic acid [extracellular space] -> 7 Phenylheptanoic acid [periplasm]. 7 Phenylheptanoic acid transport via diffusion  extracellular to periplasm, no gene assigned.
- 6 Phenylhexanoic acid [extracellular space] -> 6 Phenylhexanoic acid [periplasm]. 6 Phenylhexanoic transport via diffusion  extracellular to periplasm, no gene assigned.
- 8 Phenyloctanoic acid [extracellular space] -> 8 Phenyloctanoic acid [periplasm]. 8 Phenyloctanoic acid transport via diffusion  extracellular to periplasm, no gene assigned.
- 5 phenylvaleric acid [extracellular space] -> 5 phenylvaleric acid [periplasm]. 5 Phenylvaleric acid transport via diffusion  extracellular to periplasm, no gene assigned.
- Pentanoate [extracellular space] <-> Pentanoate [periplasm]. Pentanoate transport via diffusion (extracellular to periplasm), no gene assigned.
- P-methyltoluene [extracellular space] <-> P-methyltoluene [periplasm]. P xylene  outer membrane porin transport, no gene assigned.
- 3 Hydroxy 5 phenylpentanoic acic [periplasm] <-> 3 Hydroxy 5 phenylpentanoic acic [extracellular space]. R 3 Hydroxyphenyl acid transport diffusion C50  extracellularperiplasm, no gene assigned.
- 3 Hydroxy 6 phenylhexanoic acid [periplasm] <-> 3 Hydroxy 6 phenylhexanoic acid [extracellular space]. R 3 Hydroxyphenyl acid transport diffusion C60  extracellularperiplasm, no gene assigned.
- 3 Hydroxy 7 phenylheptanoic acid [periplasm] <-> 3 Hydroxy 7 phenylheptanoic acid [extracellular space]. R 3 Hydroxyphenyl acid transport diffusion C70  extracellularperiplasm, no gene assigned.
- 3 Hydroxy 8 phenyloctanoic acid [periplasm] <-> 3 Hydroxy 8 phenyloctanoic acid [extracellular space]. R 3 Hydroxyphenyl acid transport diffusion C80  extracellularperiplasm, no gene assigned.
- H+ [periplasm] + Salmochelin-S4-Fe-III [extracellular space] -> H+ [cytosol] + Salmochelin-S4-Fe-III [periplasm]. Salmochelin S4 Fe III transport via ton system extracellular, encoded by k141_42_15.
- H+ [periplasm] + Siroheme [extracellular space] -> H+ [cytosol] + Siroheme [periplasm]. Siroheme ton dependend transport system  extracellular to periplasm, encoded by k141_9_52.
- 2 4 6 Trinitrotoluene [extracellular space] -> 2 4 6 Trinitrotoluene [periplasm]. Trinitrotoluene transport via diffusion  extracellular to periplasm  irreversible, no gene assigned.
- Toluene [extracellular space] <-> Toluene [periplasm]. Toluene  outer membrane porin transport, no gene assigned.
- H+ [periplasm] + Tetracycline [periplasm] -> H+ [cytosol] + Tetracycline [extracellular space]. Tetracycline transport via TolC system, encoded by k141_8_8 or (k141_223_37 and k141_5_24) or (k141_223_37 and k141_41_38 and k141_5_24).
- Novobiocin [extracellular space] <-> Novobiocin [periplasm]. Novobiocin transport via diffusion (extracellular to periplasm), spontaneous (no gene).
- H+ [periplasm] + Novobiocin [periplasm] -> H+ [cytosol] + Novobiocin [extracellular space]. Novobiocin transport via TolC system, encoded by k141_223_37 and k141_5_24.
- Protoheme [periplasm] -> Protoheme [extracellular space]. Protoheme transport irreversible out via diffusion (periplasm to extracellular), no gene assigned.
- H+ [periplasm] + Protoheme [extracellular space] -> H+ [cytosol] + Protoheme [periplasm]. Heme ton dependend transport system  extracellular to periplasm, encoded by k141_9_52.

Genes: k141_8_8, k141_223_37, k141_5_24, k141_41_38, k141_9_52, k141_42_15

Subsystem: Transport, Outer Membrane